Aminobenzoate degradation in Selenomonas sputigena (strain ATCC 35185 / DSM 20758 / VPI D19B-28)
Subsystem of Path2Models BMID000000140825, a genome-scale metabolic model of Selenomonas sputigena (strain ATCC 35185 / DSM 20758 / VPI D19B-28). It holds 1 reaction and 1 gene.
The model assigns no subsystems; reactions are grouped by the KEGG pathway of their KEGG reaction, so a group may be only a fragment of its pathway. Arrows are two-way because the pipeline did not curate directions.

- H2O + Benzoyl phosphate ⇌ 2 H(+) + benzoate + phosphate in the intracellular. Benzoyl phosphate phosphohydrolase (EC 3.6.1.7), encoded by Selsp_1061.